Cardiolipin Biosynthesis CL(18:1(9Z)/22:6(4Z,7Z,10Z,13Z,16Z,19Z)/14:0/20:5(5Z,8Z,11Z,14Z,17Z)) (SMP0655302)

Organism: Rattus norvegicus
Category: Metabolite Pathway / Metabolic

Description
Cardiolipin (CL) is an important component of the inner mitochondrial membrane where it constitutes about 20% of the total lipid composition. It is essential for the optimal function of numerous enzymes that are involved in mitochondrial energy metabolism (Wikipedia). Cardiolipin biosynthesis occurs mainly in the mitochondria, but there also exists an alternative synthesis route for CDP-diacylglycerol that takes place in the endoplasmic reticulum. This second route may supplement this pathway. All membrane-localized enzymes are coloured dark green in the image. First, dihydroxyacetone phosphate (or glycerone phosphate) from glycolysis is used by the cytosolic enzyme glycerol-3-phosphate dehydrogenase [NAD(+)] to synthesize sn-glycerol 3-phosphate. Second, the mitochondrial outer membrane enzyme glycerol-3-phosphate acyltransferase esterifies an acyl-group to the sn-1 position of sn-glycerol 3-phosphate to form 1-acyl-sn-glycerol 3-phosphate (lysophosphatidic acid or LPA). Third, the enzyme 1-acyl-sn-glycerol-3-phosphate acyltransferase converts LPA into phosphatidic acid (PA or 1,2-diacyl-sn-glycerol 3-phosphate) by esterifying an acyl-group to the sn-2 position of the glycerol backbone. PA is then transferred to the inner mitochondrial membrane to continue cardiolipin synthesis. Fourth, magnesium-dependent phosphatidate cytidylyltransferase catalyzes the conversion of PA into CDP-diacylglycerol. Fifth, CDP-diacylglycerol--glycerol-3-phosphate 3-phosphatidyltransferase synthesizes phosphatidylglycerophosphate (PGP). Sixth, phosphatidylglycerophosphatase and protein-tyrosine phosphatase dephosphorylates PGP to form phosphatidylglycerol (PG). Last, cardiolipin synthase catalyzes the synthesis of cardiolipin by transferring a phosphatidyl group from a second CDP-diacylglycerol to PG. It requires a divalent metal cation cofactor.

References
PMID 15057822, PMID 22673903, PMID 15489334, PMID 15632090